phospholipid biosynthesis (CL(19:iso/14:0(3-OH)/14:0/14:0)) (PW002002)

Organism: Escherichia coli K-12 MG1655
Source: ECMDB

Proteins:
1-acyl-sn-glycerol-3-phosphate acyltransferase (plsC, b3018, P26647); Acyl carrier protein (acpP, b1094, P0A6A8); CDP-diacylglycerol--glycerol-3-phosphate 3-phosphatidyltransferase (pgsA, b1912, P0ABF8); Cardiolipin synthase C (clsC, b1046, P75919); Glycerol-3-phosphate acyltransferase (plsB, b4041, P0A7A7); Glycerol-3-phosphate dehydrogenase [NAD(P)+] (gpsA, b3608, P0A6S7); Phosphatidate cytidylyltransferase (cdsA, b0175, P0ABG1); Phosphatidylglycerophosphatase A (pgpA, b0418, P18200); Phosphatidylglycerophosphatase B (pgpB, b1278, P0A924); Phosphatidylserine decarboxylase proenzyme (psd, b4160, P0A8K1)

Metabolites:
CDP-DG(19:iso/14:0(3-OH)); CL(19:iso/14:0(3-OH)/14:0/14:0); Carbon dioxide; Coenzyme A; Cytidine monophosphate; Cytidine triphosphate; DG(19:1(9Z)/18:1(9Z)/0:0); DG(19:iso/14:0(3-OH)/0:0); Dihydroxyacetone phosphate; Ethanolamine; Glycerol 3-phosphate; Hydrogen ion; LPA(18:1(9Z)/0:0); NADP; NADPH; Octadecenoyl-CoA (N-C18:1CoA); PE(14:0/14:0); PE(19:iso/14:0(3-OH)); PGP(19:iso/14:0(3-OH)); PS(19:iso/14:0(3-OH)); Phosphate; Pyrophosphate; Stearoyl-CoA; Water

Reactions of these enzymes among the pathway's metabolites:
1. Dihydroxyacetone phosphate + Hydrogen Ion + NADPH => NADP + Glycerol 3-phosphate; enzyme: Glycerol-3-phosphate dehydrogenase [NAD(P)+] (gpsA)